A KEGG organism pathway
Organism: Bacillus thuringiensis serovar kurstaki HD73 (Prokaryotes > Bacteria > Bacilli > Bacillus)
Derived from the reference map by orthology, which does not show that the pathway is active here.

Reaction sequence 1:
1. Acetyl-CoA + Oxaloacetate <=> Citrate. Citrate + CoA <=> Acetyl-CoA + H2O + Oxaloacetate (R00351, EC 2.3.3.1, 2.3.3.5). Catalysed by citrate synthase: HD73_2572, HD73_4889.
2. Citrate <=> cis-Aconitate. Citrate <=> cis-Aconitate + H2O (R01325, EC 4.2.1.3). Catalysed by aconitate hydratase: HD73_3890.
3. cis-Aconitate <=> Isocitrate. Isocitrate <=> cis-Aconitate + H2O (R01900, EC 4.2.1.3). Catalysed by aconitate hydratase: HD73_3890.
4. Isocitrate => Glyoxylate. Isocitrate <=> Succinate + Glyoxylate (R00479, EC 4.1.3.1). Catalysed by isocitrate/methylisocitrate lyase: HD73_1290.
5. Acetyl-CoA + Glyoxylate <=> (S)-Malate. (S)-Malate + CoA <=> Acetyl-CoA + H2O + Glyoxylate (R00472, EC 2.3.3.9). Catalysed by malate synthase: HD73_1289.
6. (S)-Malate <=> Oxaloacetate. (S)-Malate + NAD+ <=> Oxaloacetate + NADH + H+ (R00342, EC 1.1.1.37). Catalysed by malate dehydrogenase: HD73_4887.

Further reactions:
* Acetyl-CoA => Acetoacetyl-CoA. 2 Acetyl-CoA <=> CoA + Acetoacetyl-CoA (R00238, EC 2.3.1.9). Catalysed by acetyl-CoA C-acetyltransferase: HD73_3901, HD73_4309, HD73_5751.
* Acetoacetyl-CoA => (R)-3-Hydroxybutanoyl-CoA. (R)-3-Hydroxybutanoyl-CoA + NADP+ <=> Acetoacetyl-CoA + NADPH + H+ (R01977, EC 1.1.1.36). Catalysed by acetoacetyl-CoA reductase: HD73_1545.
* (R)-3-Hydroxybutanoyl-CoA => Crotonoyl-CoA. (R)-3-Hydroxybutanoyl-CoA <=> Crotonoyl-CoA + H2O (R03027, EC 4.2.1.55). Catalysed by 3-hydroxybutyryl-CoA dehydratase: HD73_1541.
* (2S)-Ethylmalonyl-CoA <=> (2R)-Ethylmalonyl-CoA (R09979, EC 5.1.99.1). Catalysed by methylmalonyl-CoA/ethylmalonyl-CoA epimerase: HD73_2077.
* (S)-Methylmalonyl-CoA => (R)-Methylmalonyl-CoA. (R)-Methylmalonyl-CoA <=> (S)-Methylmalonyl-CoA (R02765, EC 5.1.99.1). Catalysed by methylmalonyl-CoA/ethylmalonyl-CoA epimerase: HD73_2077.
* 2-Phosphoglycolate => Glycolate. 2-Phosphoglycolate + H2O <=> Glycolate + Orthophosphate (R01334, EC 3.1.3.18). Catalysed by phosphoglycolate phosphatase: HD73_2473, HD73_2460, HD73_0365.
* Glycolate + Oxygen <=> Glyoxylate + Hydrogen peroxide (R00475, EC 1.1.3.15). Catalysed by glycolate dehydrogenase FAD-linked subunit: HD73_1526; glycolate dehydrogenase iron-sulfur subunit: HD73_1525.
* Hydrogen peroxide => Oxygen. 2 Hydrogen peroxide <=> Oxygen + 2 H2O (R00009, EC 1.11.1.6). Catalysed by catalase: HD73_2954, HD73_0980, HD73_1376.
* Glycine => L-Serine. 5,10-Methylenetetrahydrofolate + Glycine + H2O <=> Tetrahydrofolate + L-Serine (R00945, EC 2.1.2.1). Catalysed by glycine hydroxymethyltransferase: HD73_5723.
* Hydroxypyruvate => D-Glycerate. D-Glycerate + NAD+ <=> Hydroxypyruvate + NADH + H+ (R01388, EC 1.1.1.81). Catalysed by glyoxylate/hydroxypyruvate/2-ketogluconate reductase: HD73_5199.
* Hydroxypyruvate => D-Glycerate. D-Glycerate + NADP+ <=> Hydroxypyruvate + NADPH + H+ (R01392, EC 1.1.1.79, 1.1.1.81). Catalysed by glyoxylate/hydroxypyruvate/2-ketogluconate reductase: HD73_5199.
* Glycine => Ammonia. Glycine + Tetrahydrofolate + NAD+ <=> 5,10-Methylenetetrahydrofolate + Ammonia + CO2 + NADH + H+ (R01221, EC 1.4.1.27). Catalysed by glycine cleavage system P protein (glycine dehydrogenase) subunit 1: HD73_4530; glycine cleavage system P protein (glycine dehydrogenase) subunit 2: HD73_4529; dihydrolipoyl dehydrogenase: HD73_3217, HD73_4253, HD73_4465; glycine cleavage system T protein (aminomethyltransferase): HD73_4531; glycine cleavage system H protein: HD73_5361.
* Oxalate => Formate. Oxalate <=> Formate + CO2 (R00522, EC 4.1.1.2). Catalysed by oxalate decarboxylase: HD73_1185.
* Formate <=> CO2. Formate + NAD+ <=> H+ + CO2 + NADH (R00519, EC 1.17.1.9). Catalysed by formate dehydrogenase major subunit: HD73_3845, HD73_0662.
* Glycolate <=> Glyoxylate. Glycolate + NADP+ <=> Glyoxylate + NADPH + H+ (R00465, EC 1.1.1.79). Catalysed by glyoxylate/hydroxypyruvate/2-ketogluconate reductase: HD73_5199.
* Glycolate => Glyoxylate. Glycolate + Acceptor <=> Glyoxylate + Reduced acceptor (R00476, EC 1.1.99.14). Catalysed by glycolate dehydrogenase FAD-linked subunit: HD73_1526; glycolate dehydrogenase iron-sulfur subunit: HD73_1525.
* L-Glutamate => L-Glutamine. ATP + L-Glutamate + Ammonia <=> ADP + Orthophosphate + L-Glutamine (R00253, EC 6.3.1.2). Catalysed by glutamine synthetase: HD73_3986.
* D-Glycerate => 2-Phospho-D-glycerate. D-Glycerate + ATP <=> 2-Phospho-D-glycerate + ADP (R08572, EC 2.7.1.165). Catalysed by glycerate 2-kinase: HD73_0153.
* Acetate => Acetyl-CoA. ATP + Acetate + CoA <=> AMP + Diphosphate + Acetyl-CoA (R00235, EC 6.2.1.1). Catalysed by acetyl-CoA synthetase: HD73_3470, HD73_4943, HD73_4965.
* N-Formylderivatives => Formate. Formamide + H2O <=> Formate + Ammonia (R00524, EC 3.5.1.49). Catalysed by formamidase: HD73_4223.

The pathway described above: Glyoxylate and dicarboxylate metabolism - Bacillus thuringiensis serovar kurstaki HD73
KEGG pathway btt00630
Class: Metabolism > Carbohydrate metabolism

Modules complete in this genome:
* Glyoxylate cycle (M00012)
* Glycine cleavage system (M00621)
